Model Exported from COBRA Toolbox (emilpaulitz/PCM): transport
Organism: an organism or community that the file does not name
151 reactions and 9 genes.

1. ABC Acyl Transporter D family member 2, chloroplastic, EC 7.-.-.-
   [FA0705] CoA 16:0 [Palmitoyl-CoA] [outerChloroplastEnvelopeMembrane] + 0.0223596 prot_G00384 [chloroplast] => [FA0705] CoA 16:0 [Palmitoyl-CoA] [cytosol]
   Genes: ATws_4_1G50140

2. ABC Acyl Transporter D family member 2, chloroplastic, EC 7.-.-.-
   [FA0705] CoA 18:0 [Stearoyl-CoA] [outerChloroplastEnvelopeMembrane] + 0.0223596 prot_G00384 [chloroplast] => [FA0705] CoA 18:0 [Stearoyl-CoA] [cytosol]
   Genes: ATws_4_1G50140

3. ABC Acyl Transporter D family member 2, chloroplastic, EC 7.-.-.-
   [FA0705] CoA 18:1(9Z) [Oleoyl-CoA] [outerChloroplastEnvelopeMembrane] + 0.0223596 prot_G00384 [chloroplast] => [FA0705] CoA 18:1(9Z) [Oleoyl-CoA] [cytosol]
   Genes: ATws_4_1G50140

4. fatty acid binding proteins, EC 7.-.-.-
   [FA0705] CoA 18:2(9Z,12Z) [Linoleoyl-CoA] [chloroplastMembrane] + 0.0223596 prot_G00384 [chloroplast] => [FA0705] CoA 18:2(9Z,12Z) [Linoleoyl-CoA] [cytosol]
   Genes: ATws_4_1G50140

5. fatty acid binding proteins, EC 7.-.-.-
   [FA0705] CoA 18:3(9Z,12Z,15Z) [Linolenoyl-CoA] [chloroplastMembrane] + 0.0223596 prot_G00384 [chloroplast] => [FA0705] CoA 18:3(9Z,12Z,15Z) [Linolenoyl-CoA] [cytosol]
   Genes: ATws_4_1G50140

6. protein FATTY ACID EXPORT 1, chloroplastic
   [FA0101] FA 16:0 [chloroplast] + 0.0382322 prot_G00925 [chloroplast] => [FA0101] FA 16:0 [outerChloroplastEnvelopeMembrane]
   Genes: ATws_4_3G52410

7. protein FATTY ACID EXPORT 1, chloroplastic
   [FA0101] FA 18:0 [chloroplast] + 0.0382322 prot_G00925 [chloroplast] => [FA0101] FA 18:0 [outerChloroplastEnvelopeMembrane]
   Genes: ATws_4_3G52410

8. Protein FATTY ACID EXPORT 1, chloroplastic
   [FA0101] FA 18:1(9Z) [chloroplast] + 0.0382322 prot_G00925 [chloroplast] => [FA0101] FA 18:1(9Z) [outerChloroplastEnvelopeMembrane]
   Genes: ATws_4_3G52410

9. 3-Aminopropanal transporter
   3-Aminopropanal [cytosol] => 3-Aminopropanal [chloroplast]
   Note: Uniprot information of subcellular localization of enzymes producing or consuming 3-Aminopropanal

10. CO diffusion of the chloroplast
   CO [chloroplast] => CO [cytosol]
   Note: Unclear fate; let CO be exported

11. transport, Coenzyme-A
   Coenzyme A [cytosol] => Coenzyme A [chloroplast]

12. transport, Coenzyme-A (reversible)
   Coenzyme A [chloroplast] => Coenzyme A [cytosol]

13. Fum exporter
   Fumarate [chloroplast] => Fumarate [cytosol]

14. Transport of GDP-L-fucose to rest of the cell
   GDP-L-fucose [chloroplast] => GDP-L-fucose [cytosol]
   Note: required for cell wall biosynthesis doi.org/10.1104/pp.103.022368

15. G6P exporter
   Orthophosphate [chloroplast] + beta-D-glucose 6-phosphate [cytosol] => Orthophosphate [cytosol] + beta-D-glucose 6-phosphate [chloroplast]

16. H-Cys exporter
   Homocysteine [chloroplast] => Homocysteine [cytosol]

17. Lys exporter
   Lysine [chloroplast] => Lysine [cytosol]

18. Transport of myo-Inositol to rest of the cell
   myo-Inositol [chloroplast] => myo-Inositol [cytosol]
   Note: Known to be shared in the whole plant doi.org/10.1105/tpc.10.5.753 doi.org/10.1111/j.1365-3040.1996.tb00023.x

19. Transport of Methylglyoxal from rest of the cell
   Methylglyoxal [cytosol] => Methylglyoxal [chloroplast]
   Note: There is evidence for de-toxification of Methylglyoxal, so add import

20. transport of N-Acetylserotonin
   N-Acetylserotonin [chloroplast] => N-Acetylserotonin [cytosol] + Melatonin precursor export pseudo metabolite [chloroplast]

21. NAD transporter
   Nicotinamide adenine dinucleotide [cytosol] => Nicotinamide adenine dinucleotide [chloroplast]

22. NAD transporter (reversible)
   Nicotinamide adenine dinucleotide [chloroplast] => Nicotinamide adenine dinucleotide [cytosol]

23. NO2 transporter
   Nitrite [cytosol] => Nitrite [chloroplast]

24. Transport of Pyridoxal phosphate; vitamin B6 from rest of the cell
   Pyridoxal phosphate [cytosol] => Pyridoxal phosphate [chloroplast]
   Note: Biosynthesis is cytosolic (doi.org/10.1073/pnas.0506228102) but B6 and enzymes interconverting its vitamers have been found in chloroplasts (e.g. doi.org/10.1016/j.plaphy.2010.10.003)

25. Polyol transporter 5
   D-Ribose [cytosol] => D-Ribose [chloroplast]

26. PRPP exporter
   5-Phosphoribosyl 1-pyrophosphate [chloroplast] => 5-Phosphoribosyl 1-pyrophosphate [cytosol]

27. Phe exporter
   Phenylalanine [chloroplast] => Phenylalanine [cytosol]

28. Transport of Lactoylglutathione to rest of the cell
   (R)-S-Lactoylglutathione [chloroplast] => (R)-S-Lactoylglutathione [cytosol]
   Note: Evidence for production exists (Q8W593); further pathway unclear; export for metabolism in mitochondria

29. Transport of Selenohomocysteine
   Selenohomocysteine [chloroplast] => Selenohomocysteine [cytosol]

30. Ser exporter
   Serine [chloroplast] => Serine [cytosol]

31. Transport of Succinate to rest of the cell
   Succinate [chloroplast] => Succinate [cytosol]
   Note: Fate of succinate in chloroplasts of plants is unknown; export it

32. transport, PA
   [GP1001] PA(16:0/18:2(9Z,12Z)), eukaryotic [outerChloroplastEnvelopeMembrane] + 0.0595882 prot_G00057 [chloroplast] + 0.0590259 prot_G00399 [chloroplast] + 0.0655571 prot_G00724 [chloroplast] + 0.017312 prot_Q8VY77 [chloroplast] + 0.0996792 prot_Q9M903 [chloroplast] => [GP1001] PA(16:0/18:2(9Z,12Z)), eukaryotic [chloroplastMembrane]
   Genes: At1g27695 and At3g06960 and ATws_4_1G28450 and ATws_4_1G58620 and ATws_4_3G29450

33. transport, PA
   [GP1001] PA(18:2(9Z,12Z)/18:2(9Z,12Z)) [outerChloroplastEnvelopeMembrane] + 0.0595882 prot_G00057 [chloroplast] + 0.0590259 prot_G00399 [chloroplast] + 0.0655571 prot_G00724 [chloroplast] + 0.017312 prot_Q8VY77 [chloroplast] + 0.0996792 prot_Q9M903 [chloroplast] => [GP1001] PA(18:2(9Z,12Z)/18:2(9Z,12Z)) [chloroplastMembrane]
   Genes: At1g27695 and At3g06960 and ATws_4_1G28450 and ATws_4_1G58620 and ATws_4_3G29450

34. transport, PA
   [GP1001] PA(18:1(9Z)_18:2(9Z,12Z)) [outerChloroplastEnvelopeMembrane] + 0.0595882 prot_G00057 [chloroplast] + 0.0590259 prot_G00399 [chloroplast] + 0.0655571 prot_G00724 [chloroplast] + 0.017312 prot_Q8VY77 [chloroplast] + 0.0996792 prot_Q9M903 [chloroplast] => [GP1001] PA(18:1(9Z)_18:2(9Z,12Z)) [chloroplastMembrane]
   Genes: At1g27695 and At3g06960 and ATws_4_1G28450 and ATws_4_1G58620 and ATws_4_3G29450

35. transport of tryptophan
   L-Tryptophan [chloroplast] => L-Tryptophan [cytosol] + Melatonin biosynthesis ex-/import constraint [chloroplast]

36. transport of 5-methoxytryptamine
   5-Methoxytryptamine [cytosol] + Melatonin biosynthesis ex-/import constraint [chloroplast] => 5-Methoxytryptamine [chloroplast]

37. transport of serotonin
   Serotonin [cytosol] + Melatonin biosynthesis ex-/import constraint [chloroplast] => Serotonin [chloroplast]

38. Transport of primary fluorescent chlorophyll catabolite to rest of the cell
   Primary fluorescent chlorophyll catabolite [chloroplast] => Primary fluorescent chlorophyll catabolite [cytosol]

39. Choline transporter
   Choline [cytosol] => Choline [chloroplast]
   Note: 10.1006/MBEN.2000.0158

40. Transport of dCMP from rest of the cell
   dCMP [cytosol] => dCMP [chloroplast]
   Note: Cytidine synthesis occurs in the cytosol exclusively, but the reactions downstream are identified in chloroplast

41. Transport of Deoxycytidine from rest of the cell
   Deoxycytidine [cytosol] => Deoxycytidine [chloroplast]
   Note: Cytidine synthesis occurs in the cytosol exclusively, but the reactions downstream are identified in chloroplast

42. Transport of Decanoic acid to rest of the cell
   Decanoic acid [chloroplast] => Decanoic acid [cytosol]
   Note: Evidence for enzymes producing is there, but furhter fate is unclear

43. Transport of Dodecanoic acid to rest of the cell
   Dodecanoic acid [chloroplast] => Dodecanoic acid [cytosol]
   Note: Evidence for enzymes producing is there, but furhter fate is unclear

44. Transport of ent-Isokaurene to rest of the cell
   ent-Isokaurene [chloroplast] => ent-Isokaurene [cytosol]
   Note: Diterpene synthesized in chloroplasts, but further pathway's sub-cellular localization unknown 10.1016/j.febslet.2011.09.038

45. Transport of ent-kaurene to rest of the cell
   ent-Kaurene [chloroplast] => ent-Kaurene [cytosol]

46. transport of melatonin
   Melatonin [chloroplast] => Melatonin [cytosol] + Melatonin precursor export pseudo metabolite [chloroplast]

47. Transport of alpha,alpha-Trehalose to rest of the cell
   alpha,alpha-Trehalose [chloroplast] => alpha,alpha-Trehalose [cytosol]

48. Ammonia transporter
   Ammonia [cytosol] => Ammonia [chloroplast]

49. Transport of Octanoic acid to rest of the cell
   Octanoic acid [chloroplast] => Octanoic acid [cytosol]
   Note: Evidence for enzymes producing is there, but furhter fate is unclear

50. 2-Oxoglutaramate transporter
   2-Oxoglutaramate [cytosol] => 2-Oxoglutaramate [chloroplast]

51. 2-Oxosuccinamate transporter
   2-Oxosuccinamate [cytosol] => 2-Oxosuccinamate [chloroplast]

52. p-ABA transporter, precursor for THF production
   4-Aminobenzoate; p-ABA [chloroplast] => 4-Aminobenzoate; p-ABA [cytosol] + THF biosynthesis ex-/import constraint [chloroplast]
   Note: 10.1111/j.1399-3054.2006.00587.x

53. Tr_THF
   5,6,7,8-Tetrahydrofolate [cytosol] + THF biosynthesis ex-/import constraint [chloroplast] => 5,6,7,8-Tetrahydrofolate [chloroplast]
   Note: 10.1111/j.1399-3054.2006.00587.x

54. Tr_THF (reversible)
   5,6,7,8-Tetrahydrofolate [chloroplast] => 5,6,7,8-Tetrahydrofolate [cytosol] + THF biosynthesis ex-/import constraint [chloroplast]
   Note: 10.1111/j.1399-3054.2006.00587.x

55. Transport of 9beta-Pimara-7,15-diene to rest of the cell
   9beta-Pimara-7,15-diene [chloroplast] => 9beta-Pimara-7,15-diene [cytosol]
   Note: precursor for oryzallexins, but further pathway's sub-cellular localization unknown doi.org/10.1111/j.1365-313x.2010.04408.x

56. Transport of Putrescine to rest of the cell
   Putrescine [chloroplast] => Putrescine [cytosol]
   Note: Necessary based on enzymes producing/consuming putrescine

57. riboflavin transporter
   Riboflavin [chloroplast] => Riboflavin [cytosol]
   Note: Riboflavin produced in chloroplasts and metabolized in plastid, cytosol, mitochondrion according to Sandoval et al 2008 ( 10.1074/jbc.M803416200 )

58. Transport of Sandaracopimaradiene to rest of the cell
   (+)-Sandaracopimaradiene [chloroplast] => (+)-Sandaracopimaradiene [cytosol]
   Note: precursor for oryzallexins, but further pathway's sub-cellular localization unknown dx.doi.org/10.1104/pp.111.187518

59. Sucrose transporter
   Sucrose [cytosol] + 7.93429 prot_Q0WWW9 [chloroplast] => Sucrose [chloroplast]
   Genes: At5g59250

60. trans-zeatin riboside transporter, precursor for zeatin/cytokininin production
   trans-Zeatin riboside [chloroplast] => trans-Zeatin riboside [cytosol]

61. Transport of Tetradecanoic acid to rest of the cell
   Tetradecanoic acid [chloroplast] => Tetradecanoic acid [cytosol]
   Note: Evidence for enzymes producing is there, but furhter fate is unclear

62. Transport of alpha-Tocopherol to rest of the cell
   alpha-Tocopherol [chloroplast] => alpha-Tocopherol [cytosol]

63. Xanthoxin transporter, precursor for ABA production
   Xanthoxin [chloroplast] => Xanthoxin [cytosol]
   Note: 10.1073/pnas.2502160122

64. t_CLT
   gamma-L-Glutamyl-L-cysteine [chloroplast] => gamma-L-Glutamyl-L-cysteine [cytosol]

65. t_MEX
   Maltose [chloroplast] => Maltose [cytosol]

66. t_XPT_E4P
   Orthophosphate [chloroplast] + D-Erythrose 4-phosphate [cytosol] => Orthophosphate [cytosol] + Erythrose 4-phosphate [chloroplast]

67. t_XPT_R5P
   Orthophosphate [chloroplast] + D-Ribulose 5-phosphate [cytosol] => Orthophosphate [cytosol] + Ribulose 5-phosphate [chloroplast]

68. t_XPT_X5P
   Orthophosphate [chloroplast] + D-Xylulose 5-phosphate [cytosol] => Orthophosphate [cytosol] + Xylulose 5-phosphate [chloroplast]

69. t_pGlcT
   Glucose [chloroplast] => Glucose [cytosol]

70. AC diffusion
   Acetate [cytosol] => Acetate [chloroplast]

71. AC diffusion (reversible)
   Acetate [chloroplast] => Acetate [cytosol]

72. Brittle1 protein transporter
   Adenosine 5-monophosphate [chloroplast] => Adenosine 5-monophosphate [cytosol]

73. NAD transporter (reversible)
   Adenosine 5-monophosphate [cytosol] + Nicotinamide adenine dinucleotide [chloroplast] => Adenosine 5-monophosphate [chloroplast] + Nicotinamide adenine dinucleotide [cytosol]

74. NAD transporter
   Adenosine 5-monophosphate [chloroplast] + Nicotinamide adenine dinucleotide [cytosol] => Adenosine 5-monophosphate [cytosol] + Nicotinamide adenine dinucleotide [chloroplast]

75. Brittle1 protein transporter
   Adenosine 5-diphosphate [chloroplast] => Adenosine 5-diphosphate [cytosol]

76. NAD transporter (reversible)
   Adenosine 5-diphosphate [cytosol] + Nicotinamide adenine dinucleotide [chloroplast] => Adenosine 5-diphosphate [chloroplast] + Nicotinamide adenine dinucleotide [cytosol]

77. NAD transporter
   Adenosine 5-diphosphate [chloroplast] + Nicotinamide adenine dinucleotide [cytosol] => Adenosine 5-diphosphate [cytosol] + Nicotinamide adenine dinucleotide [chloroplast]

78. t_NTT (reversible)
   Adenosine 5-triphosphate [chloroplast] + Adenosine 5-diphosphate [cytosol] => Adenosine 5-triphosphate [cytosol] + Adenosine 5-diphosphate [chloroplast]

79. Nucleotide transporter
   Adenosine 5-triphosphate [cytosol] + Adenosine 5-diphosphate [chloroplast] + Orthophosphate [chloroplast] => Adenosine 5-triphosphate [chloroplast] + Adenosine 5-diphosphate [cytosol] + Orthophosphate [cytosol]

80. Brittle1 protein transporter
   Adenosine 5-triphosphate [chloroplast] => Adenosine 5-triphosphate [cytosol]

81. Import Pi
   3 H2O, water [cytosol] + 3 Adenosine 5-triphosphate [cytosol] => 3 Adenosine 5-diphosphate [cytosol] + 2 Orthophosphate [cytosol] + Orthophosphate [chloroplast] + 3 H+, proton [chloroplast]

82. transport, PC (reversible)
   H+, proton [chloroplast] => H+, proton [cytosol]

83. transport, PC
   H+, proton [cytosol] => H+, proton [chloroplast]

84. Tr_Pyr_H_hc (reversible)
   Pyruvate [chloroplast] + H+, proton [chloroplast] => Pyruvate [cytosol] + H+, proton [cytosol]

85. Tr_Pyr_H_hc
   Pyruvate [cytosol] + H+, proton [cytosol] => Pyruvate [chloroplast] + H+, proton [chloroplast]

86. Tr_Pyr_Mal_hc
   Pyruvate [chloroplast] + Malate [cytosol] => Pyruvate [cytosol] + Malate [chloroplast]

87. Tr_Pyr_Mal_hc (reversible)
   Pyruvate [cytosol] + Malate [chloroplast] => Pyruvate [chloroplast] + Malate [cytosol]

88. t_DiT2
   Glutamate [chloroplast] + Malate [cytosol] => Glutamate [cytosol] + Malate [chloroplast]

89. Glu importer
   Glutamate [cytosol] => Glutamate [chloroplast]

90. t_DiT1
   alpha-Ketoglutarate, 2-Oxoglutarate [cytosol] + Malate [chloroplast] => alpha-Ketoglutarate, 2-Oxoglutarate [chloroplast] + Malate [cytosol]

91. t_DiT1b
   Oxaloacetate [cytosol] + Malate [chloroplast] => Oxaloacetate [chloroplast] + Malate [cytosol]

92. transport, Uracil
   H+, proton [cytosol] + Pyrimidine (precursor) ex-/import pseudo metabolite [chloroplast] + Uracil [cytosol] + 15.055 prot_G01336 [chloroplast] => H+, proton [chloroplast] + Uracil [chloroplast]
   Genes: ATws_4_5G12430

93. t_NTT
   Adenosine 5-triphosphate [cytosol] + Adenosine 5-diphosphate [chloroplast] => Adenosine 5-triphosphate [chloroplast] + Adenosine 5-diphosphate [cytosol]

94. transport, CMP
   Cytidine 5-monophosphate [chloroplast] => Cytidine 5-monophosphate [cytosol]

95. transport, CMP (reversible)
   Cytidine 5-monophosphate [cytosol] => Cytidine 5-monophosphate [chloroplast]

96. CO2 diffusion
   CO2, carbon dioxide [cytosol] => CO2, carbon dioxide [chloroplast]

97. CO2 diffusion (reversible)
   CO2, carbon dioxide [chloroplast] => CO2, carbon dioxide [cytosol]

98. transport, CTP
   Cytidine triphosphate [cytosol] => Cytidine triphosphate [chloroplast]

99. transport, CTP (reversible)
   Cytidine triphosphate [chloroplast] => Cytidine triphosphate [cytosol]

100. transport, CAs
   N-Carbamoyl-L-aspartate [chloroplast] => N-Carbamoyl-L-aspartate [cytosol] + Pyrimidine (precursor) ex-/import pseudo metabolite [chloroplast]

101. transport, CAs (reversible)
   N-Carbamoyl-L-aspartate [cytosol] + Pyrimidine (precursor) ex-/import pseudo metabolite [chloroplast] => N-Carbamoyl-L-aspartate [chloroplast]

102. transport, dAD
   (R)-N6-dihydrolipoyl-L-lysyl-(protein) [cytosol] => (R)-N6-dihydrolipoyl-L-lysyl-(protein) [chloroplast]

103. transport, dAD (reversible)
   (R)-N6-dihydrolipoyl-L-lysyl-(protein) [chloroplast] => (R)-N6-dihydrolipoyl-L-lysyl-(protein) [cytosol]

104. transport, GDP
   Guanosine diphosphate [cytosol] => Guanosine diphosphate [chloroplast]

105. transport, GDP (reversible)
   Guanosine diphosphate [chloroplast] => Guanosine diphosphate [cytosol]

106. transport, PC
   [GP0101] PC(16:0/18:2(9Z,12Z)) [cytosol] => [GP0101] PC(16:0/18:2(9Z,12Z)) [outerChloroplastEnvelopeMembrane]

107. transport, PC (reversible)
   [GP0101] PC(16:0/18:2(9Z,12Z)) [outerChloroplastEnvelopeMembrane] => [GP0101] PC(16:0/18:2(9Z,12Z)) [cytosol]

108. transport, PC
   [GP0101] PC(18:1(9Z)_18:2(9Z,12Z)) [cytosol] => [GP0101] PC(18:1(9Z)_18:2(9Z,12Z)) [outerChloroplastEnvelopeMembrane]

109. transport, PC (reversible)
   [GP0101] PC(18:1(9Z)_18:2(9Z,12Z)) [outerChloroplastEnvelopeMembrane] => [GP0101] PC(18:1(9Z)_18:2(9Z,12Z)) [cytosol]

110. transport, PC
   [GP0101] PC(18:2(9Z,12Z)/18:2(9Z,12Z)) [cytosol] => [GP0101] PC(18:2(9Z,12Z)/18:2(9Z,12Z)) [outerChloroplastEnvelopeMembrane]

111. transport, PC (reversible)
   [GP0101] PC(18:2(9Z,12Z)/18:2(9Z,12Z)) [outerChloroplastEnvelopeMembrane] => [GP0101] PC(18:2(9Z,12Z)/18:2(9Z,12Z)) [cytosol]

112. transport, GTP
   Guanosine triphosphate [cytosol] => Guanosine triphosphate [chloroplast]

113. transport, GTP (reversible)
   Guanosine triphosphate [chloroplast] => Guanosine triphosphate [cytosol]

114. H2O diffusion
   H2O, water [cytosol] => H2O, water [chloroplast]

115. H2O diffusion (reversible)
   H2O, water [chloroplast] => H2O, water [cytosol]

116. H2S diffusion
   Hydrosulfide [cytosol] => Hydrosulfide [chloroplast]

117. H2S diffusion (reversible)
   Hydrosulfide [chloroplast] => Hydrosulfide [cytosol]

118. transport, MOB
   3-Methyl-2-oxobutanoate [chloroplast] => 3-Methyl-2-oxobutanoate [cytosol]

119. transport, MOB (reversible)
   3-Methyl-2-oxobutanoate [cytosol] => 3-Methyl-2-oxobutanoate [chloroplast]

120. transport, NAR
   Nicotinic acid ribonucleotide [chloroplast] => Nicotinic acid ribonucleotide [cytosol]

121. transport, NAR (reversible)
   Nicotinic acid ribonucleotide [cytosol] => Nicotinic acid ribonucleotide [chloroplast]

122. O2 diffusion
   O2, oxygen [cytosol] => O2, oxygen [chloroplast]

123. O2 diffusion (reversible)
   O2, oxygen [chloroplast] => O2, oxygen [cytosol]

124. transport, OPDA
   [FA0201] FA 18:4;O [(15Z)-12-Oxophyto-10,15-dienoate] [chloroplastMembrane] => [FA0201] FA 18:4;O [(15Z)-12-Oxophyto-10,15-dienoate] [cytosol]

125. transport, OPDA (reversible)
   [FA0201] FA 18:4;O [(15Z)-12-Oxophyto-10,15-dienoate] [cytosol] => [FA0201] FA 18:4;O [(15Z)-12-Oxophyto-10,15-dienoate] [chloroplastMembrane]

126. transport, SA
   Shikimate [chloroplast] => Shikimate [cytosol]

127. transport, SA (reversible)
   Shikimate [cytosol] => Shikimate [chloroplast]

128. SO4 diffusion
   Sulfate [cytosol] => Sulfate [chloroplast]

129. SO4 diffusion (reversible)
   Sulfate [chloroplast] => Sulfate [cytosol]

130. Diffusion of selenate (analogously to SO4)
   Selenate [cytosol] => Selenate [chloroplast]

131. Diffusion of selenate (analogously to SO4) (reversible)
   Selenate [chloroplast] => Selenate [cytosol]

132. TP/Pi translocator
   Orthophosphate [cytosol] + 3-Phosphoglycerate [chloroplast] => Orthophosphate [chloroplast] + 3-Phosphoglycerate [cytosol]

133. TP/Pi translocator (reversible)
   Orthophosphate [chloroplast] + 3-Phosphoglycerate [cytosol] => Orthophosphate [cytosol] + 3-Phosphoglycerate [chloroplast]

134. t TPT DAP
   Orthophosphate [cytosol] + glycerone phosphate [chloroplast] + 3-Phosphoglycerate [cytosol] => Orthophosphate [chloroplast] + Dihydroxyacetone phosphate [cytosol] + 3-Phosphoglycerate [chloroplast]

135. TP/Pi translocator (reversible)
   Orthophosphate [chloroplast] + Dihydroxyacetone phosphate [cytosol] => Orthophosphate [cytosol] + glycerone phosphate [chloroplast]

136. TP/Pi translocator
   Orthophosphate [cytosol] + glycerone phosphate [chloroplast] => Orthophosphate [chloroplast] + Dihydroxyacetone phosphate [cytosol]

137. t TPT G3P
   Orthophosphate [cytosol] + Glyceraldehyde 3-phosphate [chloroplast] + 3-Phosphoglycerate [cytosol] => Orthophosphate [chloroplast] + Glyceraldehyde 3-phosphate [cytosol] + 3-Phosphoglycerate [chloroplast]

138. TP/Pi translocator (reversible)
   Orthophosphate [chloroplast] + Glyceraldehyde 3-phosphate [cytosol] => Orthophosphate [cytosol] + Glyceraldehyde 3-phosphate [chloroplast]

139. TP/Pi translocator
   Orthophosphate [cytosol] + Glyceraldehyde 3-phosphate [chloroplast] => Orthophosphate [chloroplast] + Glyceraldehyde 3-phosphate [cytosol]

140. adomet / adohcy exchange
   Adenosylhomocysteine [cytosol] + S-Adenosylmethionine [chloroplast] => Adenosylhomocysteine [chloroplast] + S-Adenosylmethionine [cytosol]
   Note: see doi.org/10.1104/pp.106.086975 , doi.org/10.3389/fpls.2021.643403

141. adomet / adohcy exchange (reversible)
   Adenosylhomocysteine [chloroplast] + S-Adenosylmethionine [cytosol] => Adenosylhomocysteine [cytosol] + S-Adenosylmethionine [chloroplast]
   Note: see doi.org/10.1104/pp.106.086975 , doi.org/10.3389/fpls.2021.643403

142. transport, beta-GG
   3-beta-D-Galactosyl-sn-glycerol [chloroplast] => 3-beta-D-Galactosyl-sn-glycerol [cytosol]

143. transport, beta-GG (reversible)
   3-beta-D-Galactosyl-sn-glycerol [cytosol] => 3-beta-D-Galactosyl-sn-glycerol [chloroplast]

144. transport, tRNA
   tRNA(Glu) [cytosol] => tRNA(Glu) [chloroplast]

145. transport, tRNA (reversible)
   tRNA(Glu) [chloroplast] => tRNA(Glu) [cytosol]

146. glycolate transporter
   Glycolate [chloroplast] => Glycolate [cytosol] + photorespiration exchange constraint [chloroplast]

147. glycolate transporter (reversible)
   Glycolate [cytosol] + photorespiration exchange constraint [chloroplast] => Glycolate [chloroplast]

148. glycerate transporter (reversible)
   D-glycerate [cytosol] + photorespiration exchange constraint [chloroplast] + 0.447296 prot_standard [chloroplast] => Glycerate [chloroplast]

149. glycerate transporter
   Glycerate [chloroplast] + 0.447296 prot_standard [chloroplast] => D-glycerate [cytosol] + photorespiration exchange constraint [chloroplast]

150. t_PPT
   Orthophosphate [chloroplast] + Phosphoenolpyruvate [cytosol] => Orthophosphate [cytosol] + Phosphoenolpyruvate [chloroplast]

151. t_PPT (reversible)
   Orthophosphate [cytosol] + Phosphoenolpyruvate [chloroplast] => Orthophosphate [chloroplast] + Phosphoenolpyruvate [cytosol]